Cardiolipin Biosynthesis CL(16:0/18:1(11Z)/16:0/18:1(11Z)) (SMP0027148, PW028025)

Organism: Homo sapiens
Category: Metabolite Pathway / Metabolic

Reactions
1. NADH + Dihydroxyacetone phosphate + Hydrogen Ion => NAD + Glycerol 3-phosphate; enzyme: Glycerol-3-phosphate dehydrogenase [NAD(+)], cytoplasmic (GPD1)
2. Palmityl-CoA + Glycerol 3-phosphate => Coenzyme A + LPA(16:0/0:0); enzyme: Glycerol-3-phosphate acyltransferase 1, mitochondrial (GPAM)
3. LPA(16:0/0:0) + cis-Vaccenoyl-CoA => Coenzyme A + PA(16:0/18:1(11Z)); enzyme: 1-acyl-sn-glycerol-3-phosphate acyltransferase epsilon (AGPAT5)
4. Cytidine triphosphate + PA(16:0/18:1(11Z)) => CDP-DG(16:0/18:1(11Z)) + Pyrophosphate; enzyme: Phosphatidate cytidylyltransferase 2 (CDS2); EC 2.7.7.41
5. CDP-DG(16:0/18:1(11Z)) + Glycerol 3-phosphate => Cytidine monophosphate + PGP(16:0/18:1(11Z)); enzyme: CDP-diacylglycerol--glycerol-3-phosphate 3-phosphatidyltransferase, mitochondrial (PGS1); EC 2.7.8.5
6. Water + PGP(16:0/18:1(11Z)) => PG(16:0/18:1(11Z)) + Phosphate; enzyme: Phosphatidylglycerophosphatase and protein-tyrosine phosphatase 1 (PTPMT1)
7. CDP-DG(16:0/18:1(11Z)) + PG(16:0/18:1(11Z)) => Cytidine monophosphate + CL(16:0/18:1(11Z)/16:0/18:1(11Z)); enzyme: Cardiolipin synthase (CRLS1)

Linked pathways
Glycolysis via Dihydroxyacetone phosphate

Proteins
Phosphatidate cytidylyltransferase 2 (CDS2, O95674); Cardiolipin synthase (CRLS1, Q9UJA2); CDP-diacylglycerol--glycerol-3-phosphate 3-phosphatidyltransferase, mitochondrial (PGS1, Q32NB8); Glycerol-3-phosphate acyltransferase 1, mitochondrial (GPAM, Q9HCL2); Glycerol-3-phosphate dehydrogenase [NAD(+)], cytoplasmic (GPD1, P21695); Phosphatidylglycerophosphatase and protein-tyrosine phosphatase 1 (PTPMT1, Q8WUK0); 1-acyl-sn-glycerol-3-phosphate acyltransferase epsilon (AGPAT5, Q9NUQ2)

Metabolites
CDP-DG(16:0/18:1(11Z)); CL(16:0/18:1(11Z)/16:0/18:1(11Z)); Coenzyme A; Cytidine monophosphate; Cytidine triphosphate; Dihydroxyacetone phosphate; Glycerol 3-phosphate; Hydrogen Ion; LPA(16:0/0:0); NAD; NADH; PA(16:0/18:1(11Z)); PG(16:0/18:1(11Z)); PGP(16:0/18:1(11Z)); Palmityl-CoA; Phosphate; Pyrophosphate; Water; cis-Vaccenoyl-CoA

Description
Cardiolipin (CL) is an important component of the inner mitochondrial membrane where it constitutes about 20% of the total lipid composition. It is essential for the optimal function of numerous enzymes that are involved in mitochondrial energy metabolism. (Wikipedia) Cardiolipin biosynthesis occurs mainly in the mitochondria, but there also exists an alternative synthesis route for CDP-diacylglycerol that takes place in the endoplasmic reticulum. This second route may supplement this pathway. All membrane-localized enzymes are coloured dark green in the image. First, dihydroxyacetone phosphate (or glycerone phosphate) from glycolysis is used by the cytosolic enzyme glycerol-3-phosphate dehydrogenase [NAD(+)] to synthesize sn-glycerol 3-phosphate. Second, the mitochondrial outer membrane enzyme glycerol-3-phosphate acyltransferase esterifies an acyl-group to the sn-1 position of sn-glycerol 3-phosphate to form 1-acyl-sn-glycerol 3-phosphate (lysophosphatidic acid or LPA). Third, the enzyme 1-acyl-sn-glycerol-3-phosphate acyltransferase converts LPA into phosphatidic acid (PA or 1,2-diacyl-sn-glycerol 3-phosphate) by esterifying an acyl-group to the sn-2 position of the glycerol backbone. PA is then transferred to the inner mitochondrial membrane to continue cardiolipin synthesis. Fourth, magnesium-dependent phosphatidate cytidylyltransferase catalyzes the conversion of PA into CDP-diacylglycerol. Fifth, CDP-diacylglycerol--glycerol-3-phosphate 3-phosphatidyltransferase synthesizes phosphatidylglycerophosphate (PGP). Sixth, phosphatidylglycerophosphatase and protein-tyrosine phosphatase dephosphorylates PGP to form phosphatidylglycerol (PG). Last, cardiolipin synthase catalyzes the synthesis of cardiolipin by transferring a phosphatidyl group from a second CDP-diacylglycerol to PG. It requires a divalent metal cation cofactor.

References
PMID 16678169, PMID 21173190, PMID 22409430, PMID 18238778, PMID 16460752, PMID 24549054, PMID 7772607, PMID 14702039, PMID 17974005